ecModel (SysBioChalmers/EnzymeConstrained_humanModels): Fatty acid oxidation (part 7 of 7)
Organism: Homo sapiens
973 reactions and 57 genes.

834. Fatty Acid Beta Oxidation (C18:4->C16:3), Mitochondrial (No1) (FAOXC184C163mNo1)
   CoA [mitochondria] + H2O [mitochondria] + NAD+ [mitochondria] + 2,6,9,12-Octadecatetraenoyl Coenzyme A [mitochondria] + 1.8769e-05 prot_P40939 [extracellular] + 1.8769e-05 prot_P55084 [extracellular] -> acetyl-CoA [mitochondria] + H+ [mitochondria] + NADH [mitochondria] + 4,7,10-Hexadecatrienoyl Coenzyme A [mitochondria]
   Genes: HADHA and HADHB

835. Fatty Acid Beta Oxidation (C22:6->C22:7), Mitochondrial (No1) (FAOXC226C227mNo1)
   (4Z,7Z,10Z,13Z,16Z,19Z)-docosahexaenoyl-CoA [mitochondria] + FAD [mitochondria] + 6.825e-06 prot_P49748 [extracellular] -> FADH2 [mitochondria] + 2,4,7,10,13,16,19-Docosaheptenoyl Coenzyme A [mitochondria]
   Genes: ACADVL

836. Fatty Acid Beta Oxidation (C22:7->C22:6), Mitochondrial (No1) (FAOXC227C226mNo1)
   H+ [mitochondria] + NADPH [mitochondria] + 2,4,7,10,13,16,19-Docosaheptenoyl Coenzyme A [mitochondria] + 2.924e-05 prot_Q16698 [extracellular] -> NADP+ [mitochondria] + 3,7,10,13,16,19-Docosahexenoyl Coenzyme A [mitochondria]
   Genes: DECR1

837. Isomerization (C22:6), Mitochondrial (No1) (FAOXC226mNo1)
   3,7,10,13,16,19-Docosahexenoyl Coenzyme A [mitochondria] + 1.0175e-05 prot_P42126 [extracellular] -> 2,7,10,13,16,19-Docosahexenoyl Coenzyme A [mitochondria]
   Genes: ECI1

838. Fatty Acid Beta Oxidation (C22:6->C20:5), Mitochondrial (No1) (FAOXC226C205mNo1)
   CoA [mitochondria] + H2O [mitochondria] + NAD+ [mitochondria] + 2,7,10,13,16,19-Docosahexenoyl Coenzyme A [mitochondria] + 6.825e-06 prot_P49748 [extracellular] + 6.825e-06 prot_P40939 [extracellular] + 6.825e-06 prot_P55084 [extracellular] -> acetyl-CoA [mitochondria] + H+ [mitochondria] + NADH [mitochondria] + 5,8,11,14,17-Eicosapentenoyl Coenzyme A [mitochondria]
   Genes: ACADVL and HADHA and HADHB

839. Fatty Acid Beta Oxidation (C20:5->C18:5), Mitochondrial (No1) (FAOXC205C185mNo1)
   CoA [mitochondria] + FAD [mitochondria] + H2O [mitochondria] + NAD+ [mitochondria] + 5,8,11,14,17-Eicosapentenoyl Coenzyme A [mitochondria] + 6.825e-06 prot_P49748 [extracellular] + 6.825e-06 prot_P40939 [extracellular] + 6.825e-06 prot_P55084 [extracellular] -> acetyl-CoA [mitochondria] + FADH2 [mitochondria] + H+ [mitochondria] + NADH [mitochondria] + 3,6,9,12,15-Octadecapentenoyl Coenzyme A [mitochondria]
   Genes: ACADVL and HADHA and HADHB

840. Isomerization (C18:5), Mitochondrial (No1) (FAOXC185mNo1)
   3,6,9,12,15-Octadecapentenoyl Coenzyme A [mitochondria] + 1.0175e-05 prot_P42126 [extracellular] -> 2,6,9,12,15-Octadecapentenoyl Coenzyme A [mitochondria]
   Genes: ECI1

841. Fatty Acid Beta Oxidation (C18:5->C16:4), Mitochondrial (No1) (FAOXC185C164mNo1)
   CoA [mitochondria] + H2O [mitochondria] + NAD+ [mitochondria] + 2,6,9,12,15-Octadecapentenoyl Coenzyme A [mitochondria] + 6.825e-06 prot_P49748 [extracellular] + 6.825e-06 prot_P40939 [extracellular] + 6.825e-06 prot_P55084 [extracellular] -> acetyl-CoA [mitochondria] + H+ [mitochondria] + NADH [mitochondria] + 4,7,10,13-Hexadecatetraenoyl Coenzyme A [mitochondria]
   Genes: ACADVL and HADHA and HADHB

842. Hydrolysis of 5, 8, 11, 14, 17-Eicosapentenoylcoa to 5, 8, 11, 14, 17-Eicosapentenoic Acid (arm) (arm_5EIPENCm)
   H2O + 5,8,11,14,17-Eicosapentenoyl Coenzyme A -> pmet_5EIPENCm  (mitochondria)
   Genes: ACOT7 or ACOT8 or ACOT13 or ACOT2

843. Hydrolysis of 5, 8, 11, 14, 17-Eicosapentenoylcoa to 5, 8, 11, 14, 17-Eicosapentenoic Acid (No1) (5EIPENCmNo1)
   8.4175e-07 prot_O00154 [extracellular] + pmet_5EIPENCm [mitochondria] -> CoA [mitochondria] + H+ [mitochondria] + 5,8,11,14,17-Eicosapentenoic Acid [mitochondria]
   Genes: ACOT7

844. Hydrolysis of 5, 8, 11, 14, 17-Eicosapentenoylcoa to 5, 8, 11, 14, 17-Eicosapentenoic Acid (No2) (5EIPENCmNo2)
   1.5964e-07 prot_O14734 [extracellular] + pmet_5EIPENCm [mitochondria] -> CoA [mitochondria] + H+ [mitochondria] + 5,8,11,14,17-Eicosapentenoic Acid [mitochondria]
   Genes: ACOT8

845. Hydrolysis of 5, 8, 11, 14, 17-Eicosapentenoylcoa to 5, 8, 11, 14, 17-Eicosapentenoic Acid (No3) (5EIPENCmNo3)
   1.5964e-07 prot_Q9NPJ3 [extracellular] + pmet_5EIPENCm [mitochondria] -> CoA [mitochondria] + H+ [mitochondria] + 5,8,11,14,17-Eicosapentenoic Acid [mitochondria]
   Genes: ACOT13

846. Hydrolysis of 5, 8, 11, 14, 17-Eicosapentenoylcoa to 5, 8, 11, 14, 17-Eicosapentenoic Acid (No4) (5EIPENCmNo4)
   8.4175e-07 prot_P49753 [extracellular] + pmet_5EIPENCm [mitochondria] -> CoA [mitochondria] + H+ [mitochondria] + 5,8,11,14,17-Eicosapentenoic Acid [mitochondria]
   Genes: ACOT2

847. Fatty Acid Omega Oxidation (C22->W-Ohc22), Endoplasmatic Reticulum (No1) (FAOXC22OHC22rNo1)
   behenic acid [endoplasmic reticulum] + NADPH [endoplasmic reticulum] + O2 [endoplasmic reticulum] + 0.0006065 prot_P78329 [extracellular] + 0.0006065 prot_Q08477 [extracellular] -> H2O [endoplasmic reticulum] + NADP+ [endoplasmic reticulum] + W-Hydroxydocosanoicacid [endoplasmic reticulum]
   Genes: CYP4F2 and CYP4F3

848. Transport of W-Hydroxydocosanoic Acid by Diffusion (OMHDOCOSACTD)
   W-Hydroxydocosanoicacid [endoplasmic reticulum] -> W-Hydroxydocosanoicacid [cytosol]

849. Transport of W-Hydroxydocosanoic Acid by Diffusion (reversible) (OMHDOCOSACTD_REV)
   W-Hydroxydocosanoicacid [cytosol] -> W-Hydroxydocosanoicacid [endoplasmic reticulum]

850. Fatty Acid Omega Oxidation (W-Ohc22->C22Dc) (No1) (FAOXOHC22C22DCcNo1)
   H2O [cytosol] + 2 NAD+ [cytosol] + W-Hydroxydocosanoicacid [cytosol] + 0.00015873 prot_P11766 [extracellular] + 0.00015873 prot_P51648 [extracellular] -> 2 H+ [cytosol] + 2 NADH [cytosol] + Docosanedioicacid [cytosol]
   Genes: ALDH3A2 and ADH5

851. Fatty Acid Beta Oxidation (C24:1->C22:1), Peroxisomal (No1) (FAOXC241C221xNo1)
   (15Z)-tetracosenoyl-CoA [peroxisome] + CoA [peroxisome] + H2O [peroxisome] + NAD+ [peroxisome] + O2 [peroxisome] + 1.5288e-07 prot_Q08426 [extracellular] + 1.5288e-07 prot_Q15067 [extracellular] + 1.5288e-07 prot_P09110 [extracellular] + 1.5288e-07 prot_P51659 [extracellular] -> acetyl-CoA [peroxisome] + H+ [peroxisome] + H2O2 [peroxisome] + NADH [peroxisome] + 13-Docosenoyl Coenzyme A [peroxisome]
   Genes: ACAA1 and EHHADH and HSD17B4 and ACOX1

852. Fatty Acid Beta Oxidation (C22:1->C20:1), Peroxisomal (No1) (FAOXC221C201xNo1)
   CoA [peroxisome] + H2O [peroxisome] + NAD+ [peroxisome] + O2 [peroxisome] + 13-Docosenoyl Coenzyme A [peroxisome] + 1.5288e-07 prot_Q08426 [extracellular] + 1.5288e-07 prot_Q15067 [extracellular] + 1.5288e-07 prot_P09110 [extracellular] + 1.5288e-07 prot_P51659 [extracellular] -> acetyl-CoA [peroxisome] + H+ [peroxisome] + H2O2 [peroxisome] + NADH [peroxisome] + 11-Eicosenoyl Coenzyme A [peroxisome]
   Genes: ACAA1 and EHHADH and HSD17B4 and ACOX1

853. Fatty Acid Beta Xoidation (C20:1->C18:1), Peroxisomal (No1) (FAOXC201C181xNo1)
   CoA [peroxisome] + H2O [peroxisome] + NAD+ [peroxisome] + O2 [peroxisome] + 11-Eicosenoyl Coenzyme A [peroxisome] + 1.5288e-07 prot_Q08426 [extracellular] + 1.5288e-07 prot_Q15067 [extracellular] + 1.5288e-07 prot_P09110 [extracellular] + 1.5288e-07 prot_P51659 [extracellular] -> acetyl-CoA [peroxisome] + H+ [peroxisome] + H2O2 [peroxisome] + NADH [peroxisome] + 9-Octadecenoyl Coenzyme A [peroxisome]
   Genes: ACAA1 and EHHADH and HSD17B4 and ACOX1

854. Fatty Acid Beta Xoidation (C18:1->C16:1), Peroxisomal (No1) (FAOXC181C161xNo1)
   CoA [peroxisome] + H2O [peroxisome] + NAD+ [peroxisome] + O2 [peroxisome] + 9-Octadecenoyl Coenzyme A [peroxisome] + 1.5288e-07 prot_Q08426 [extracellular] + 1.5288e-07 prot_Q15067 [extracellular] + 1.5288e-07 prot_P09110 [extracellular] + 1.5288e-07 prot_P51659 [extracellular] -> acetyl-CoA [peroxisome] + H+ [peroxisome] + H2O2 [peroxisome] + NADH [peroxisome] + 7-Hexadecenoyl Coenzyme A [peroxisome]
   Genes: ACAA1 and EHHADH and HSD17B4 and ACOX1

855. Fatty Acid Beta Xoidation (C16:1->C14:1), Peroxisomal (No1) (FAOXC161C141xNo1)
   CoA [peroxisome] + H2O [peroxisome] + NAD+ [peroxisome] + O2 [peroxisome] + 7-Hexadecenoyl Coenzyme A [peroxisome] + 1.5288e-07 prot_Q08426 [extracellular] + 1.5288e-07 prot_Q15067 [extracellular] + 1.5288e-07 prot_P09110 [extracellular] + 1.5288e-07 prot_P51659 [extracellular] -> acetyl-CoA [peroxisome] + H+ [peroxisome] + H2O2 [peroxisome] + NADH [peroxisome] + 5-Tetradecenoyl Coenzyme A [peroxisome]
   Genes: ACAA1 and EHHADH and HSD17B4 and ACOX1

856. Fatty Acid Beta Xoidation (C14:1->C12:1), Peroxisomal (No1) (FAOXC141C121xNo1)
   CoA [peroxisome] + H2O [peroxisome] + NAD+ [peroxisome] + O2 [peroxisome] + 5-Tetradecenoyl Coenzyme A [peroxisome] + 1.5288e-07 prot_Q08426 [extracellular] + 1.5288e-07 prot_Q15067 [extracellular] + 1.5288e-07 prot_P09110 [extracellular] + 1.5288e-07 prot_P51659 [extracellular] -> (3Z)-dodecenoyl-CoA [peroxisome] + acetyl-CoA [peroxisome] + H+ [peroxisome] + H2O2 [peroxisome] + NADH [peroxisome]
   Genes: ACAA1 and EHHADH and HSD17B4 and ACOX1

857. Fatty Acid Omega Oxidation (W-Ohc16->C16Dc) (No1) (FAOXOHC16C16DCcNo1)
   16-hydroxyhexadecanoic acid [cytosol] + H2O [cytosol] + 2 NAD+ [cytosol] + 0.00015873 prot_P11766 [extracellular] + 0.00015873 prot_P51648 [extracellular] -> 2 H+ [cytosol] + 2 NADH [cytosol] + Hexadecanediocacid [cytosol]
   Genes: ALDH3A2 and ADH5

858. Transport of Hexadecanedioc Acid by Diffusion (HEXDIACtr)
   Hexadecanediocacid [cytosol] -> Hexadecanediocacid [endoplasmic reticulum]

859. Transport of Hexadecanedioc Acid by Diffusion (reversible) (HEXDIACtr_REV)
   Hexadecanediocacid [endoplasmic reticulum] -> Hexadecanediocacid [cytosol]

860. Fatty Acid Activation (C16Dc), Endoplasmatic Reticulum (No1) (FAOXC16DCrNo1)
   ATP [endoplasmic reticulum] + CoA [endoplasmic reticulum] + Hexadecanediocacid [endoplasmic reticulum] + 0.0095785 prot_Q9ULC5 [extracellular] -> AMP [endoplasmic reticulum] + PPi [endoplasmic reticulum] + Hexadecanedioyl Coenzyme A [endoplasmic reticulum]
   Genes: ACSL5

861. Fatty Acid Beta Oxidation Trans (C18:2->C16:2), Mitochondrial (No1) (FAOXTC182TC162mNo1)
   (6Z,9Z)-octadecadienoyl-CoA [mitochondria] + CoA [mitochondria] + FAD [mitochondria] + H2O [mitochondria] + NAD+ [mitochondria] + 6.825e-06 prot_P49748 [extracellular] + 6.825e-06 prot_P40939 [extracellular] + 6.825e-06 prot_P55084 [extracellular] -> acetyl-CoA [mitochondria] + FADH2 [mitochondria] + H+ [mitochondria] + NADH [mitochondria] + Trans7,10-Hexadecadienoyl Coenzyme A [mitochondria]
   Genes: ACADVL and HADHA and HADHB

862. Fatty Acid Beta Oxidation (C16:2->C16:2Oh), Mitochondrial (No1) (FAOXC162C162OHmNo1)
   FAD [mitochondria] + H2O [mitochondria] + Trans7,10-Hexadecadienoyl Coenzyme A [mitochondria] + 2.3837e-06 prot_P49748 [extracellular] + 2.3837e-06 prot_P40939 [extracellular] -> FADH2 [mitochondria] + 3-Hydroxy Trans7,10-Hexadecadienoyl Coenzyme A [mitochondria]
   Genes: ACADVL and HADHA

863. Fatty Acid Beta Oxidation Trans (C16:2->C14:2), Mitochondrial (No1) (FAOXTC162TC142mNo1)
   CoA [mitochondria] + FAD [mitochondria] + H2O [mitochondria] + NAD+ [mitochondria] + Trans7,10-Hexadecadienoyl Coenzyme A [mitochondria] + 6.825e-06 prot_P49748 [extracellular] + 6.825e-06 prot_P40939 [extracellular] + 6.825e-06 prot_P55084 [extracellular] -> acetyl-CoA [mitochondria] + FADH2 [mitochondria] + H+ [mitochondria] + NADH [mitochondria] + Trans5,8Tetradecadienoyl Coenzyme A [mitochondria]
   Genes: ACADVL and HADHA and HADHB

864. Fatty Acid Beta Oxidation (C14:2->C14:2Oh), Mitochondrial (No1) (FAOXC142C142OHmNo1)
   FAD [mitochondria] + H2O [mitochondria] + Trans5,8Tetradecadienoyl Coenzyme A [mitochondria] + 2.3837e-06 prot_P49748 [extracellular] + 2.3837e-06 prot_P40939 [extracellular] -> FADH2 [mitochondria] + 3-Hydroxy Trans5,8Tetradecadienoyl Coenzyme A [mitochondria]
   Genes: ACADVL and HADHA

865. Fatty Acid Beta Oxidation Trans (C14:2->C12:2), Mitochondrial (No1) (FAOXTC142TC122mNo1)
   CoA [mitochondria] + FAD [mitochondria] + H2O [mitochondria] + NAD+ [mitochondria] + Trans5,8Tetradecadienoyl Coenzyme A [mitochondria] + 6.825e-06 prot_P49748 [extracellular] + 6.825e-06 prot_P40939 [extracellular] + 6.825e-06 prot_P55084 [extracellular] -> acetyl-CoA [mitochondria] + FADH2 [mitochondria] + H+ [mitochondria] + NADH [mitochondria] + Trans3,6Dodecadienoyl Coenzyme A [mitochondria]
   Genes: ACADVL and HADHA and HADHB

866. Isomerization Trans (C12:2), Mitochondrial (No1) (FAOXTC122mNo1)
   Trans3,6Dodecadienoyl Coenzyme A [mitochondria] + 1.0175e-05 prot_P42126 [extracellular] -> Trans2,6Dodecadienoyl Coenzyme A [mitochondria]
   Genes: ECI1

867. Fatty Acid Beta Oxidation Trans (C12:2->C10:1), Mitochondrial (No1) (FAOXTC122TC101mNo1)
   CoA [mitochondria] + H2O [mitochondria] + NAD+ [mitochondria] + Trans2,6Dodecadienoyl Coenzyme A [mitochondria] + 1.5288e-07 prot_P30084 [extracellular] + 1.5288e-07 prot_Q16836 [extracellular] + 1.5288e-07 prot_P42765 [extracellular] -> acetyl-CoA [mitochondria] + H+ [mitochondria] + NADH [mitochondria] + Trans4Decenoyl Coenzyme A [mitochondria]
   Genes: ECHS1 and HADH and ACAA2

868. Fatty Acid Beta Oxidation Trans (C10:1->C10:2), Mitochondrial (No1) (FAOXTC101TC102mNo1)
   FAD [mitochondria] + Trans4Decenoyl Coenzyme A [mitochondria] + 1.4468e-05 prot_P11310 [extracellular] -> FADH2 [mitochondria] + Cis2Trans4Decadienoyl Coenzyme A [mitochondria]
   Genes: ACADM

869. Fatty Acid Beta Oxidation Trans (C10:2->C10:1), Mitochondrial (No1) (FAOXTC102C101mNo1)
   H+ [mitochondria] + NADPH [mitochondria] + Cis2Trans4Decadienoyl Coenzyme A [mitochondria] + 2.924e-05 prot_Q16698 [extracellular] -> NADP+ [mitochondria] + trans-3-decenoyl-CoA [mitochondria]
   Genes: DECR1

870. Hydrolysis of Trans7, 10-Hexadecadienoylcoa to 7Z, 10Z-Hexadecadienoic Acid (arm) (arm_THEXDDm)
   H2O + Trans7,10-Hexadecadienoyl Coenzyme A -> pmet_THEXDDm  (mitochondria)
   Genes: ACOT7 or ACOT8 or ACOT13 or ACOT2

871. Hydrolysis of Trans7, 10-Hexadecadienoylcoa to 7Z, 10Z-Hexadecadienoic Acid (No1) (THEXDDmNo1)
   8.4175e-07 prot_O00154 [extracellular] + pmet_THEXDDm [mitochondria] -> CoA [mitochondria] + H+ [mitochondria] + 7Z,10Z-Hexadecadienoic Acid [mitochondria]
   Genes: ACOT7

872. Hydrolysis of Trans7, 10-Hexadecadienoylcoa to 7Z, 10Z-Hexadecadienoic Acid (No2) (THEXDDmNo2)
   1.5964e-07 prot_O14734 [extracellular] + pmet_THEXDDm [mitochondria] -> CoA [mitochondria] + H+ [mitochondria] + 7Z,10Z-Hexadecadienoic Acid [mitochondria]
   Genes: ACOT8

873. Hydrolysis of Trans7, 10-Hexadecadienoylcoa to 7Z, 10Z-Hexadecadienoic Acid (No3) (THEXDDmNo3)
   pmet_THEXDDm [mitochondria] + 1.5964e-07 prot_Q9NPJ3 [extracellular] -> CoA [mitochondria] + H+ [mitochondria] + 7Z,10Z-Hexadecadienoic Acid [mitochondria]
   Genes: ACOT13

874. Hydrolysis of Trans7, 10-Hexadecadienoylcoa to 7Z, 10Z-Hexadecadienoic Acid (No4) (THEXDDmNo4)
   8.4175e-07 prot_P49753 [extracellular] + pmet_THEXDDm [mitochondria] -> CoA [mitochondria] + H+ [mitochondria] + 7Z,10Z-Hexadecadienoic Acid [mitochondria]
   Genes: ACOT2

875. Uptake of Vaccenic Acid (arm) (arm_OCT11EFATP)
   ATP [cytosol] + cis-vaccenic acid [extracellular] + CoA [cytosol] -> pmet_OCT11EFATP [cytosol]
   Genes: SLC27A5 or SLC27A1 or SLC27A2 or SLC27A4

876. Uptake of Vaccenic Acid (No1) (OCT11EFATPNo1)
   0.00017815 prot_Q9Y2P5 [extracellular] + pmet_OCT11EFATP [cytosol] -> AMP [cytosol] + PPi [cytosol] + 11-Octadecenoyl Coenzyme A [cytosol]
   Genes: SLC27A5

877. Uptake of Vaccenic Acid (No2) (OCT11EFATPNo2)
   4.6296e-05 prot_Q6PCB7 [extracellular] + pmet_OCT11EFATP [cytosol] -> AMP [cytosol] + PPi [cytosol] + 11-Octadecenoyl Coenzyme A [cytosol]
   Genes: SLC27A1

878. Uptake of Vaccenic Acid (No3) (OCT11EFATPNo3)
   0.0095785 prot_O14975 [extracellular] + pmet_OCT11EFATP [cytosol] -> AMP [cytosol] + PPi [cytosol] + 11-Octadecenoyl Coenzyme A [cytosol]
   Genes: SLC27A2

879. Uptake of Vaccenic Acid (No4) (OCT11EFATPNo4)
   4.6296e-05 prot_Q6P1M0 [extracellular] + pmet_OCT11EFATP [cytosol] -> AMP [cytosol] + PPi [cytosol] + 11-Octadecenoyl Coenzyme A [cytosol]
   Genes: SLC27A4

880. Hydrolysis of Fatty Acyl Coenzyme A (14:1) (No1) (TTDCEAcNo1)
   H2O [cytosol] + Tetradecenoyl Coenzyme A (N-C14:1) [cytosol] + 8.4175e-07 prot_Q86TX2 [extracellular] -> (9E)-tetradecenoic acid [cytosol] + CoA [cytosol] + H+ [cytosol]
   Genes: ACOT1

881. Dehydrogenation of Heptadecanoyl Coa (No1) (HPDECECOAmNo1)
   FAD [mitochondria] + heptadecanoyl-CoA [mitochondria] + 0.00012346 prot_P28330 [extracellular] -> FADH2 [mitochondria] + Trans-Delta-2-Heptadecanoyl Coenzyme A [mitochondria]
   Genes: ACADL

882. Hydrolysis of Heptadecenoyl Coa (arm) (arm_HPDECEm)
   H2O + Trans-Delta-2-Heptadecanoyl Coenzyme A -> pmet_HPDECEm  (mitochondria)
   Genes: ACOT7 or ACOT8 or ACOT13 or ACOT2

883. Hydrolysis of Heptadecenoyl Coa (No1) (HPDECEmNo1)
   8.4175e-07 prot_O00154 [extracellular] + pmet_HPDECEm [mitochondria] -> CoA [mitochondria] + H+ [mitochondria] + Trans-Delta-2-Heptadecanoic Acid [mitochondria]
   Genes: ACOT7

884. Hydrolysis of Heptadecenoyl Coa (No2) (HPDECEmNo2)
   1.5964e-07 prot_O14734 [extracellular] + pmet_HPDECEm [mitochondria] -> CoA [mitochondria] + H+ [mitochondria] + Trans-Delta-2-Heptadecanoic Acid [mitochondria]
   Genes: ACOT8

885. Hydrolysis of Heptadecenoyl Coa (No3) (HPDECEmNo3)
   1.5964e-07 prot_Q9NPJ3 [extracellular] + pmet_HPDECEm [mitochondria] -> CoA [mitochondria] + H+ [mitochondria] + Trans-Delta-2-Heptadecanoic Acid [mitochondria]
   Genes: ACOT13

886. Hydrolysis of Heptadecenoyl Coa (No4) (HPDECEmNo4)
   8.4175e-07 prot_P49753 [extracellular] + pmet_HPDECEm [mitochondria] -> CoA [mitochondria] + H+ [mitochondria] + Trans-Delta-2-Heptadecanoic Acid [mitochondria]
   Genes: ACOT2

887. Hydrolysis of Trans, Cis, Cis-2, 11, 14-Eicosatrienoyl Coenzyme A to Trans, Cis, Cis-2, 11, 14-Eicosatrienoic Acid (arm) (arm_EIC21114TRc)
   H2O + trans,cis,cis-2,11,14-eicosatrienoyl-CoA -> pmet_EIC21114TRc  (cytosol)
   Genes: ACOT7 or ACOT13 or ACOT1

888. Hydrolysis of Trans, Cis, Cis-2, 11, 14-Eicosatrienoyl Coenzyme A to Trans, Cis, Cis-2, 11, 14-Eicosatrienoic Acid (No1) (EIC21114TRcNo1)
   8.4175e-07 prot_O00154 [extracellular] + pmet_EIC21114TRc [cytosol] -> CoA [cytosol] + H+ [cytosol] + Trans,Cis,Cis-2,11,14-Eicosatrienoic Acid [cytosol]
   Genes: ACOT7

889. Hydrolysis of Trans, Cis, Cis-2, 11, 14-Eicosatrienoyl Coenzyme A to Trans, Cis, Cis-2, 11, 14-Eicosatrienoic Acid (No2) (EIC21114TRcNo2)
   1.5964e-07 prot_Q9NPJ3 [extracellular] + pmet_EIC21114TRc [cytosol] -> CoA [cytosol] + H+ [cytosol] + Trans,Cis,Cis-2,11,14-Eicosatrienoic Acid [cytosol]
   Genes: ACOT13

890. Hydrolysis of Trans, Cis, Cis-2, 11, 14-Eicosatrienoyl Coenzyme A to Trans, Cis, Cis-2, 11, 14-Eicosatrienoic Acid (No3) (EIC21114TRcNo3)
   8.4175e-07 prot_Q86TX2 [extracellular] + pmet_EIC21114TRc [cytosol] -> CoA [cytosol] + H+ [cytosol] + Trans,Cis,Cis-2,11,14-Eicosatrienoic Acid [cytosol]
   Genes: ACOT1

891. Transport into the Mitochondria (Carnitine) (ADRNCRNt)
   ocosatetraenoylcarnitine [cytosol] -> ocosatetraenoylcarnitine [mitochondria]
   Genes: SLC25A20

892. Transport into the Mitochondria (Carnitine) (reversible) (ADRNCRNt_REV)
   ocosatetraenoylcarnitine [mitochondria] -> ocosatetraenoylcarnitine [cytosol]
   Genes: SLC25A20

893. Transport into the Mitochondria (Carnitine) (ARACHCRNt)
   eicosanoylcarnitine [cytosol] -> eicosanoylcarnitine [mitochondria]
   Genes: SLC25A20

894. Transport into the Mitochondria (Carnitine) (reversible) (ARACHCRNt_REV)
   eicosanoylcarnitine [mitochondria] -> eicosanoylcarnitine [cytosol]
   Genes: SLC25A20

895. C160 Transport into the Mitochondria (C160CRNt)
   L-palmitoylcarnitine [cytosol] -> L-palmitoylcarnitine [mitochondria]
   Genes: SLC25A20

896. C160 Transport into the Mitochondria (reversible) (C160CRNt_REV)
   L-palmitoylcarnitine [mitochondria] -> L-palmitoylcarnitine [cytosol]
   Genes: SLC25A20

897. C161 Transport into the Mitochondria (C161CRNt), EC 2.3.1.21
   palmitoleoyl-carnitine [cytosol] -> palmitoleoyl-carnitine [mitochondria]
   Genes: SLC25A20

898. C161 Transport into the Mitochondria (reversible) (C161CRNt_REV), EC 2.3.1.21
   palmitoleoyl-carnitine [mitochondria] -> palmitoleoyl-carnitine [cytosol]
   Genes: SLC25A20

899. C180 Transport into the Mitochondria (C180CRNt)
   stearoylcarnitine [cytosol] -> stearoylcarnitine [mitochondria]
   Genes: SLC25A20

900. C180 Transport into the Mitochondria (reversible) (C180CRNt_REV)
   stearoylcarnitine [mitochondria] -> stearoylcarnitine [cytosol]
   Genes: SLC25A20

901. Arachidonic Acid Transport into the Mitochondria (C204CRNt)
   arachidonyl-carnitine [cytosol] -> arachidonyl-carnitine [mitochondria]
   Genes: SLC25A20

902. Arachidonic Acid Transport into the Mitochondria (reversible) (C204CRNt_REV)
   arachidonyl-carnitine [mitochondria] -> arachidonyl-carnitine [cytosol]
   Genes: SLC25A20

903. Transport into the Mitochondria (Carnitine) (CLPNDCRNt)
   (7Z,10Z,13Z,16Z,19Z)-docosapentaenoylcarnitine [cytosol] -> (7Z,10Z,13Z,16Z,19Z)-docosapentaenoylcarnitine [mitochondria]
   Genes: SLC25A20

904. Transport into the Mitochondria (Carnitine) (reversible) (CLPNDCRNt_REV)
   (7Z,10Z,13Z,16Z,19Z)-docosapentaenoylcarnitine [mitochondria] -> (7Z,10Z,13Z,16Z,19Z)-docosapentaenoylcarnitine [cytosol]
   Genes: SLC25A20

905. Transport into the Mitochondria (Carnitine) (DCSPTN1CRNt), EC 3.5.4.12
   (4Z,7Z,10Z,13Z,16Z)-docosapentaenoylcarnitine [cytosol] -> (4Z,7Z,10Z,13Z,16Z)-docosapentaenoylcarnitine [mitochondria]
   Genes: SLC25A20

906. Transport into the Mitochondria (Carnitine) (reversible) (DCSPTN1CRNt_REV), EC 3.5.4.12
   (4Z,7Z,10Z,13Z,16Z)-docosapentaenoylcarnitine [mitochondria] -> (4Z,7Z,10Z,13Z,16Z)-docosapentaenoylcarnitine [cytosol]
   Genes: SLC25A20

907. Transport into the Mitochondria (Carnitine) (DLNLCGCRNt)
   eicosatrienoylcarnitine [cytosol] -> eicosatrienoylcarnitine [mitochondria]
   Genes: SLC25A20

908. Transport into the Mitochondria (Carnitine) (reversible) (DLNLCGCRNt_REV)
   eicosatrienoylcarnitine [mitochondria] -> eicosatrienoylcarnitine [cytosol]
   Genes: SLC25A20

909. Transport of 8Z,11Z,14Z,17Z-Eicosatetraenoylcarnitine, Mitochondrial (EICOSTETCRNt)
   (8Z,11Z,14Z,17Z)-eicosatetraenoylcarnitine [cytosol] -> (8Z,11Z,14Z,17Z)-eicosatetraenoylcarnitine [mitochondria]
   Genes: SLC25A20

910. Transport of 8Z,11Z,14Z,17Z-Eicosatetraenoylcarnitine, Mitochondrial (reversible) (EICOSTETCRNt_REV)
   (8Z,11Z,14Z,17Z)-eicosatetraenoylcarnitine [mitochondria] -> (8Z,11Z,14Z,17Z)-eicosatetraenoylcarnitine [cytosol]
   Genes: SLC25A20

911. Electron Transfer Flavoprotein (ETF)
   FADH2 + Electron Transfer Flavoprotein Oxidized -> FAD + Electron Transfer Flavoprotein Reduced  (mitochondria)
   Genes: ETFB and ETFA

912. Electron Transfer Flavoprotein-Ubiquinone Oxidoreductase (No1) (ETFQONo1)
   ubiquinone [mitochondria] + Electron Transfer Flavoprotein Reduced [mitochondria] + 3.4125e-06 prot_Q16134 [extracellular] -> ubiquinol [mitochondria] + Electron Transfer Flavoprotein Oxidized [mitochondria]
   Genes: ETFDH

913. Heptadecanoate Transport into the Mitochondria (HPDCACRNt), EC 1.1.1.88
   heptadecanoylcarnitine [cytosol] -> heptadecanoylcarnitine [mitochondria]
   Genes: SLC25A20

914. Heptadecanoate Transport into the Mitochondria (reversible) (HPDCACRNt_REV), EC 1.1.1.88
   heptadecanoylcarnitine [mitochondria] -> heptadecanoylcarnitine [cytosol]
   Genes: SLC25A20

915. Transport into the Mitochondria (Carnitine) (LNELDCCRNt), EC 4.4.1.5
   (6Z,9Z)-octadecadienoylcarnitine [cytosol] -> (6Z,9Z)-octadecadienoylcarnitine [mitochondria]
   Genes: SLC25A20

916. Transport into the Mitochondria (Carnitine) (reversible) (LNELDCCRNt_REV), EC 4.4.1.5
   (6Z,9Z)-octadecadienoylcarnitine [mitochondria] -> (6Z,9Z)-octadecadienoylcarnitine [cytosol]
   Genes: SLC25A20

917. Transport into the Mitochondria (Carnitine) (LNLCCRNt)
   linoleic-carnitine [cytosol] -> linoleic-carnitine [mitochondria]
   Genes: SLC25A20

918. Transport into the Mitochondria (Carnitine) (reversible) (LNLCCRNt_REV)
   linoleic-carnitine [mitochondria] -> linoleic-carnitine [cytosol]
   Genes: SLC25A20

919. Transport into the Mitochondria (Carnitine) (LNLNCGCRNt)
   gamma-linolenoylcarnitine [cytosol] -> gamma-linolenoylcarnitine [mitochondria]
   Genes: SLC25A20

920. Transport into the Mitochondria (Carnitine) (reversible) (LNLNCGCRNt_REV)
   gamma-linolenoylcarnitine [mitochondria] -> gamma-linolenoylcarnitine [cytosol]
   Genes: SLC25A20

921. Transport into the Mitochondria from Cytosol (Carnitine) (PCRNtm)
   O-propanoylcarnitine [cytosol] -> O-propanoylcarnitine [mitochondria]
   Genes: SLC25A20

922. Transport into the Mitochondria from Cytosol (Carnitine) (reversible) (PCRNtm_REV)
   O-propanoylcarnitine [mitochondria] -> O-propanoylcarnitine [cytosol]
   Genes: SLC25A20

923. Pentadecanoate Transport into the Mitochondria (PTDCACRNt), EC 4.2.1.17
   pentadecanoylcarnitine [cytosol] -> pentadecanoylcarnitine [mitochondria]
   Genes: SLC25A20

924. Pentadecanoate Transport into the Mitochondria (reversible) (PTDCACRNt_REV), EC 4.2.1.17
   pentadecanoylcarnitine [mitochondria] -> pentadecanoylcarnitine [cytosol]
   Genes: SLC25A20

925. Transport into the Mitochondria (Carnitine) (STRDNCCRNt), EC 2.4.99.7
   (6Z,9Z,12Z,15Z)-octadecatetraenoylcarnitine [cytosol] -> (6Z,9Z,12Z,15Z)-octadecatetraenoylcarnitine [mitochondria]
   Genes: SLC25A20

926. Transport into the Mitochondria (Carnitine) (reversible) (STRDNCCRNt_REV), EC 2.4.99.7
   (6Z,9Z,12Z,15Z)-octadecatetraenoylcarnitine [mitochondria] -> (6Z,9Z,12Z,15Z)-octadecatetraenoylcarnitine [cytosol]
   Genes: SLC25A20

927. Transport into the Mitochondria (Carnitine) (TMNDNCCRNt), EC 1.11.1.7
   (5Z,8Z,11Z,14Z,17Z)-eicosapentaenoylcarnitine [cytosol] -> (5Z,8Z,11Z,14Z,17Z)-eicosapentaenoylcarnitine [mitochondria]
   Genes: SLC25A20

928. Transport into the Mitochondria (Carnitine) (reversible) (TMNDNCCRNt_REV), EC 1.11.1.7
   (5Z,8Z,11Z,14Z,17Z)-eicosapentaenoylcarnitine [mitochondria] -> (5Z,8Z,11Z,14Z,17Z)-eicosapentaenoylcarnitine [cytosol]
   Genes: SLC25A20

929. Fatty-Acid- Coenzyme A Ligase (No1) (FACOAL206No1)
   ATP [cytosol] + CoA [cytosol] + Phytanate [cytosol] + 0.0095785 prot_O14975 [extracellular] -> AMP [cytosol] + phytanoyl-CoA [cytosol] + PPi [cytosol]
   Genes: SLC27A2

930. Fatty-Acid- Coenzyme A Ligase (reversible) (No1) (FACOAL206_REVNo1)
   AMP [cytosol] + phytanoyl-CoA [cytosol] + PPi [cytosol] + 0.00023148 prot_O14975 [extracellular] -> ATP [cytosol] + CoA [cytosol] + Phytanate [cytosol]
   Genes: SLC27A2

931. Peroxisomal Acyl Coenzyme A Thioesterase (No1) (PTE4xNo1)
   H2O [peroxisome] + phytanoyl-CoA [peroxisome] + 8.4175e-07 prot_P49753 [extracellular] -> CoA [peroxisome] + H+ [peroxisome] + Phytanate [peroxisome]
   Genes: ACOT2

932. Fatty Acid Activation (C16Br), Peroxisomal (No1) (FAOXC16BRxNo1)
   ATP [peroxisome] + CoA [peroxisome] + Phytanate [peroxisome] + 0.0095785 prot_O14975 [extracellular] -> AMP [peroxisome] + phytanoyl-CoA [peroxisome] + PPi [peroxisome]
   Genes: SLC27A2

933. RE1516X (arm) (arm_RE1516X)
   FAD + linoleoyl-CoA -> pmet_RE1516X  (peroxisome)
   Genes: ACOX3 or ACOX1

934. RE1516X (No1) (RE1516XNo1)
   12.8601 prot_O15254 [extracellular] + pmet_RE1516X [peroxisome] -> FADH2 [peroxisome] + trans,cis,cis-2,9,12-octadecatrienoyl-CoA [peroxisome]
   Genes: ACOX3

935. RE1516X (reversible) (arm) (arm_RE1516X_REV)
   FADH2 + trans,cis,cis-2,9,12-octadecatrienoyl-CoA -> pmet_RE1516X_REV  (peroxisome)
   Genes: ACOX3 or ACOX1

936. RE1516X (reversible) (No1) (RE1516X_REVNo1)
   12.8601 prot_O15254 [extracellular] + pmet_RE1516X_REV [peroxisome] -> FAD [peroxisome] + linoleoyl-CoA [peroxisome]
   Genes: ACOX3

937. RE1516X (reversible) (No2) (RE1516X_REVNo2)
   12.8601 prot_Q15067 [extracellular] + pmet_RE1516X_REV [peroxisome] -> FAD [peroxisome] + linoleoyl-CoA [peroxisome]
   Genes: ACOX1

938. RE1516X (No2) (RE1516XNo2)
   12.8601 prot_Q15067 [extracellular] + pmet_RE1516X [peroxisome] -> FADH2 [peroxisome] + trans,cis,cis-2,9,12-octadecatrienoyl-CoA [peroxisome]
   Genes: ACOX1

939. RE1517X (arm) (arm_RE1517X)
   cis,cis-palmito-7,10-dienoyl-CoA + FAD -> pmet_RE1517X  (peroxisome)
   Genes: ACOX3 or ACOX1

940. RE1517X (No1) (RE1517XNo1)
   12.8601 prot_O15254 [extracellular] + pmet_RE1517X [peroxisome] -> FADH2 [peroxisome] + trans,cis,cis-2,7,10-hexadecatrienoyl-CoA [peroxisome]
   Genes: ACOX3

941. RE1517X (reversible) (arm) (arm_RE1517X_REV)
   FADH2 + trans,cis,cis-2,7,10-hexadecatrienoyl-CoA -> pmet_RE1517X_REV  (peroxisome)
   Genes: ACOX3 or ACOX1

942. RE1517X (reversible) (No1) (RE1517X_REVNo1)
   12.8601 prot_O15254 [extracellular] + pmet_RE1517X_REV [peroxisome] -> cis,cis-palmito-7,10-dienoyl-CoA [peroxisome] + FAD [peroxisome]
   Genes: ACOX3

943. RE1517X (reversible) (No2) (RE1517X_REVNo2)
   12.8601 prot_Q15067 [extracellular] + pmet_RE1517X_REV [peroxisome] -> cis,cis-palmito-7,10-dienoyl-CoA [peroxisome] + FAD [peroxisome]
   Genes: ACOX1

944. RE1517X (No2) (RE1517XNo2)
   12.8601 prot_Q15067 [extracellular] + pmet_RE1517X [peroxisome] -> FADH2 [peroxisome] + trans,cis,cis-2,7,10-hexadecatrienoyl-CoA [peroxisome]
   Genes: ACOX1

945. RE1518X (arm) (arm_RE1518X)
   cis,cis-myristo-5,8-dienoyl-CoA + FAD -> pmet_RE1518X  (peroxisome)
   Genes: ACOX3 or ACOX1

946. RE1518X (No1) (RE1518XNo1)
   12.8601 prot_O15254 [extracellular] + pmet_RE1518X [peroxisome] -> FADH2 [peroxisome] + trans-2-cis,cis-5,8-tetradecatrienoyl-CoA [peroxisome]
   Genes: ACOX3

947. RE1518X (reversible) (arm) (arm_RE1518X_REV)
   FADH2 + trans-2-cis,cis-5,8-tetradecatrienoyl-CoA -> pmet_RE1518X_REV  (peroxisome)
   Genes: ACOX3 or ACOX1

948. RE1518X (reversible) (No1) (RE1518X_REVNo1)
   12.8601 prot_O15254 [extracellular] + pmet_RE1518X_REV [peroxisome] -> cis,cis-myristo-5,8-dienoyl-CoA [peroxisome] + FAD [peroxisome]
   Genes: ACOX3

949. RE1518X (reversible) (No2) (RE1518X_REVNo2)
   12.8601 prot_Q15067 [extracellular] + pmet_RE1518X_REV [peroxisome] -> cis,cis-myristo-5,8-dienoyl-CoA [peroxisome] + FAD [peroxisome]
   Genes: ACOX1

950. RE1518X (No2) (RE1518XNo2)
   12.8601 prot_Q15067 [extracellular] + pmet_RE1518X [peroxisome] -> FADH2 [peroxisome] + trans-2-cis,cis-5,8-tetradecatrienoyl-CoA [peroxisome]
   Genes: ACOX1

951. Dodecenoyl Coenzyme A Isomerase (arm) (arm_RE1573X)
   cis,cis-3,6-dodecadienoyl-CoA -> pmet_RE1573X  (peroxisome)
   Genes: EHHADH or ECI2

952. Dodecenoyl Coenzyme A Isomerase (No1) (RE1573XNo1)
   1.5288e-07 prot_Q08426 [extracellular] + pmet_RE1573X [peroxisome] -> trans,cis-lauro-2,6-dienoyl-CoA [peroxisome]
   Genes: EHHADH

953. Dodecenoyl Coenzyme A Isomerase (reversible) (arm) (arm_RE1573X_REV)
   trans,cis-lauro-2,6-dienoyl-CoA -> pmet_RE1573X_REV  (peroxisome)
   Genes: EHHADH or ECI2

954. Dodecenoyl Coenzyme A Isomerase (reversible) (No1) (RE1573X_REVNo1)
   1.5288e-07 prot_Q08426 [extracellular] + pmet_RE1573X_REV [peroxisome] -> cis,cis-3,6-dodecadienoyl-CoA [peroxisome]
   Genes: EHHADH

955. Dodecenoyl Coenzyme A Isomerase (reversible) (No2) (RE1573X_REVNo2)
   1.0175e-05 prot_O75521 [extracellular] + pmet_RE1573X_REV [peroxisome] -> cis,cis-3,6-dodecadienoyl-CoA [peroxisome]
   Genes: ECI2

956. Dodecenoyl Coenzyme A Isomerase (No2) (RE1573XNo2)
   1.0175e-05 prot_O75521 [extracellular] + pmet_RE1573X [peroxisome] -> trans,cis-lauro-2,6-dienoyl-CoA [peroxisome]
   Genes: ECI2

957. RE2913X (arm) (arm_RE2913X)
   FAD + palmitoleoyl-CoA -> pmet_RE2913X  (peroxisome)
   Genes: ACOX3 or ACOX1

958. RE2913X (No1) (RE2913XNo1)
   12.8601 prot_O15254 [extracellular] + pmet_RE2913X [peroxisome] -> FADH2 [peroxisome] + trans,cis-hexadeca-2,9-dienoyl-CoA [peroxisome]
   Genes: ACOX3

959. RE2913X (reversible) (arm) (arm_RE2913X_REV)
   FADH2 + trans,cis-hexadeca-2,9-dienoyl-CoA -> pmet_RE2913X_REV  (peroxisome)
   Genes: ACOX3 or ACOX1

960. RE2913X (reversible) (No1) (RE2913X_REVNo1)
   12.8601 prot_O15254 [extracellular] + pmet_RE2913X_REV [peroxisome] -> FAD [peroxisome] + palmitoleoyl-CoA [peroxisome]
   Genes: ACOX3

961. RE2913X (reversible) (No2) (RE2913X_REVNo2)
   12.8601 prot_Q15067 [extracellular] + pmet_RE2913X_REV [peroxisome] -> FAD [peroxisome] + palmitoleoyl-CoA [peroxisome]
   Genes: ACOX1

962. RE2913X (No2) (RE2913XNo2)
   12.8601 prot_Q15067 [extracellular] + pmet_RE2913X [peroxisome] -> FADH2 [peroxisome] + trans,cis-hexadeca-2,9-dienoyl-CoA [peroxisome]
   Genes: ACOX1

963. RE2914X (arm) (arm_RE2914X)
   (7Z)-tetradecenoyl-CoA + FAD -> pmet_RE2914X  (peroxisome)
   Genes: ACOX3 or ACOX1

964. RE2914X (No1) (RE2914XNo1)
   12.8601 prot_O15254 [extracellular] + pmet_RE2914X [peroxisome] -> FADH2 [peroxisome] + trans,cis-myristo-2,7-dienoyl-CoA [peroxisome]
   Genes: ACOX3

965. RE2914X (reversible) (arm) (arm_RE2914X_REV)
   FADH2 + trans,cis-myristo-2,7-dienoyl-CoA -> pmet_RE2914X_REV  (peroxisome)
   Genes: ACOX3 or ACOX1

966. RE2914X (reversible) (No1) (RE2914X_REVNo1)
   12.8601 prot_O15254 [extracellular] + pmet_RE2914X_REV [peroxisome] -> (7Z)-tetradecenoyl-CoA [peroxisome] + FAD [peroxisome]
   Genes: ACOX3

967. RE2914X (reversible) (No2) (RE2914X_REVNo2)
   12.8601 prot_Q15067 [extracellular] + pmet_RE2914X_REV [peroxisome] -> (7Z)-tetradecenoyl-CoA [peroxisome] + FAD [peroxisome]
   Genes: ACOX1

968. RE2914X (No2) (RE2914XNo2)
   12.8601 prot_Q15067 [extracellular] + pmet_RE2914X [peroxisome] -> FADH2 [peroxisome] + trans,cis-myristo-2,7-dienoyl-CoA [peroxisome]
   Genes: ACOX1

969. Phytanoyl Coenzyme A Dioxygenase (No1) (RE3066XNo1)
   AKG [peroxisome] + O2 [peroxisome] + 3(S)-Phytanoyl Coenzyme A [peroxisome] + 9.8666 prot_O14832 [extracellular] -> CO2 [peroxisome] + succinate [peroxisome] + 3(S)-2-Hydroxyphytanoyl Coenzyme A [peroxisome]
   Genes: PHYH

970. Phytanate- Coenzyme A Ligase (No1) (RE3075XNo1)
   ATP [peroxisome] + CoA [peroxisome] + phytanic acid [peroxisome] + 0.0095785 prot_O14975 [extracellular] -> AMP [peroxisome] + PPi [peroxisome] + 3(S)-Phytanoyl Coenzyme A [peroxisome]
   Genes: SLC27A2

971. Phytanate- Coenzyme A Ligase (reversible) (No1) (RE3075X_REVNo1)
   AMP [peroxisome] + PPi [peroxisome] + 3(S)-Phytanoyl Coenzyme A [peroxisome] + 0.00023148 prot_O14975 [extracellular] -> ATP [peroxisome] + CoA [peroxisome] + phytanic acid [peroxisome]
   Genes: SLC27A2

972. RE3147R (No1) (RE3147RNo1)
   (4Z,7Z,10Z,13Z,16Z,19Z)-docosahexaenoyl-CoA [endoplasmic reticulum] + 3 H+ [endoplasmic reticulum] + NADPH [endoplasmic reticulum] + 3.8052e-06 prot_Q9BW60 [extracellular] -> (7Z,10Z,13Z,16Z)-docosatetraenoyl-CoA [endoplasmic reticulum] + NADP+ [endoplasmic reticulum]
   Genes: ELOVL1

973. RE3147R (reversible) (No1) (RE3147R_REVNo1)
   (7Z,10Z,13Z,16Z)-docosatetraenoyl-CoA [endoplasmic reticulum] + NADP+ [endoplasmic reticulum] + 1.4172e-07 prot_Q9BW60 [extracellular] -> (4Z,7Z,10Z,13Z,16Z,19Z)-docosahexaenoyl-CoA [endoplasmic reticulum] + 3 H+ [endoplasmic reticulum] + NADPH [endoplasmic reticulum]
   Genes: ELOVL1